dTDP-N-acetylthomosamine biosynthesis in an organism or community that the file does not name
Subsystem of output_orthofinder_from_IAI1 (PaulineGHG/aucomana), a genome-scale metabolic model of an organism or community that the file does not name. It holds 4 reactions and 5 genes.

1. glucose-1-phosphate thymidylyltransferase (DTDPGLUCOSEPP-RXN)
   dTTP + H+ + α-D-glucopyranose 1-phosphate → dTDP-α-D-glucose + diphosphate  (cytosol)
   Genes: UTI89_C2310 and UTI89_C4345

2. dTDP-glucose 4,6-dehydratase (DTDPGLUCDEHYDRAT-RXN)
   dTDP-α-D-glucose → H2O + dTDP-4-dehydro-6-deoxy-α-D-glucopyranose  (cytosol)
   Genes: UTI89_C4344

3. TDP-4-oxo-6-deoxy-D-glucose transaminase (RFFTRANS-RXN)
   dTDP-4-amino-4,6-dideoxy-α-D-galactose + 2-oxoglutarate ⇌ dTDP-4-dehydro-6-deoxy-α-D-glucopyranose + L-glutamate  (cytosol)
   Genes: UTI89_C4347

4. TDP-fucosamine acetyltransferase (TDPFUCACTRANS-RXN)
   dTDP-4-amino-4,6-dideoxy-α-D-galactose + acetyl-CoA → H+ + dTDP-4-acetamido-α-D-fucose + CoA  (cytosol)
   Genes: UTI89_C4346

Genes: UTI89_C4344, UTI89_C2310, UTI89_C4345, UTI89_C4347, UTI89_C4346